One subsystem of Path2Models BMID000000142666, a genome-scale metabolic model of Helicobacter pylori HUP-B14: 16 reactions and 10 genes.
The model assigns no subsystems; reactions are grouped by the KEGG pathway of their KEGG reaction, so a group may be only a fragment of its pathway. Arrows are two-way because the pipeline did not curate directions.

1. Biotinyl-5'-AMP:apo-[carboxylase] ligase (AMP-forming), EC 6.3.4.10, 6.3.4.11, 6.3.4.15, 6.3.4.9
   H(+) + AMP + Holo-[carboxylase] <=> biotinyl-5'-AMP + Apo-[carboxylase]  (intracellular)
   Genes: HPB14_05375

2. biotin:CoA ligase (AMP-forming), EC 6.2.1.11, 6.3.4.10, 6.3.4.11, 6.3.4.15, 6.3.4.9
   H(+) + ATP + biotin <=> diphosphate(3-) + biotinyl-5'-AMP  (intracellular)
   Genes: HPB14_05375

3. 7,8-Diaminononanoate:carbon-dioxide cyclo-ligase, EC 6.3.3.3
   3 H(+) + dethiobiotin(1-) + ADP + phosphate <=> 7,8-diaminononanoate cation + CO(2) + ATP  (intracellular)
   Genes: HPB14_00140

4. 6-Carboxyhexanoyl-CoA:L-alanine C-carboxyhexanoyltransferase (decarboxylating), EC 2.3.1.47
   H(+) + L-alanine zwitterion + pimeloyl-CoA(5-) <=> 8-amino-7-oxononanoic acid zwitterion + CoA + CO(2)  (intracellular)
   Genes: HPB14_03695

5. S-Adenosyl-L-methionine:8-amino-7-oxononanoate aminotransferase, EC 2.6.1.62
   8-amino-7-oxononanoic acid zwitterion + S-adenosyl-L-methionine <=> 7,8-diaminononanoate cation + S-adenosyl-4-methylthio-2-oxobutanoate  (intracellular)
   Genes: HPB14_04745

6. RXN-11484.c, EC 2.3.1.47
   8-amino-7-oxononanoic acid zwitterion + CO(2) + holo-[acyl-carrier protein] <=> Pimelyl-[acyl-carrier protein] + L-alanine zwitterion  (intracellular)
   Genes: HPB14_03695

7. glutaryl-[acp]-methyl-ester:malonyl-[acyl-carrier protein] C-acyltransferase (decarboxylating), EC 2.3.1.179, 2.3.1.41
   CO(2) + holo-[acyl-carrier protein] + 3-Ketopimeloyl-[acp] methyl ester <=> carboxyacetyl-[acyl-carrier protein] + Glutaryl-[acp] methyl ester  (intracellular)
   Genes: HPB14_03900

8. glutaryl-[acp]-methyl-ester:NADP+ oxidoreductase, EC 1.3.1.10
   H(+) + NADPH + Enoylglutaryl-[acp] methyl ester <=> NADP(+) + Glutaryl-[acp] methyl ester  (intracellular)
   Genes: HPB14_00945

9. 3-hydroxyglutaryl-[acp]-methyl-ester:NADP+ oxidoreductase, EC 1.1.1.100
   H(+) + NADPH + 3-Ketoglutaryl-[acp] methyl ester <=> NADP(+) + 3-Hydroxyglutaryl-[acp] methyl ester  (intracellular)
   Genes: HPB14_03885

10. 3-hydroxyglutaryl-[acp]-methyl-ester hydro-lyase, EC 4.2.1.59
   H2O + Enoylglutaryl-[acp] methyl ester <=> 3-Hydroxyglutaryl-[acp] methyl ester  (intracellular)
   Genes: HPB14_06670

11. 3-hydroxypimeloyl-[acp]-methyl-ester:NADP+ oxidoreductase, EC 1.1.1.100
   H(+) + NADPH + 3-Ketopimeloyl-[acp] methyl ester <=> NADP(+) + 3-Hydroxypimeloyl-[acp] methyl ester  (intracellular)
   Genes: HPB14_03885

12. 3-hydroxypimeloyl-[acp]-methyl-ester hydro-lyase, EC 4.2.1.59
   H2O + Enoylpimeloyl-[acp] methyl ester <=> 3-Hydroxypimeloyl-[acp] methyl ester  (intracellular)
   Genes: HPB14_06670

13. pimelyl-[acyl-carrier protein]-methyl-ester:NADP+ oxidoreductase, EC 1.3.1.10
   H(+) + NADPH + Enoylpimeloyl-[acp] methyl ester <=> Pimelyl-[acyl-carrier protein] methyl ester + NADP(+)  (intracellular)
   Genes: HPB14_00945

14. S-adenosyl-L-methionine:malonyl-CoA O-methyltransferase, EC 2.1.1.197
   H(+) + S-adenosyl-L-homocysteine + Malonyl-[acp] methyl ester <=> S-adenosyl-L-methionine + carboxyacetyl-[acyl-carrier protein]  (intracellular)
   Genes: HPB14_05965

15. dethiobiotin:sulfur sulfurtransferase, EC 2.8.1.6
   2 H(+) + dethiobiotin(1-) + 2 S-adenosyl-L-methionine + 2 e(-) + a sulfur acceptor <=> biotin + 2 5'-deoxyadenosine + 2 L-methionine zwitterion  (intracellular)
   Genes: HPB14_06715

16. malonyl-[acyl-carrier protein]-methyl-ester:malonyl-[acyl-carrier protein] C-acyltransferase, EC 2.3.1.179, 2.3.1.41
   CO(2) + holo-[acyl-carrier protein] + 3-Ketoglutaryl-[acp] methyl ester <=> carboxyacetyl-[acyl-carrier protein] + Malonyl-[acp] methyl ester  (intracellular)
   Genes: HPB14_03900

Subsystem: Biotin metabolism